Cardiolipin Biosynthesis CL(22:5(4Z,7Z,10Z,13Z,16Z)/18:4(6Z,9Z,12Z,15Z)/16:0/16:1(9Z)) (SMP0327055)

Organism: Mus musculus
Category: Metabolite Pathway / Metabolic

Reactions among these elements:
1. Dihydroxyacetone phosphate + NADH => Glycerol 3-phosphate + NAD; enzyme: Glycerol-3-phosphate dehydrogenase [NAD(+)], cytoplasmic (Gpd1)
2. Osbondoyl-CoA + Glycerol 3-phosphate => Coenzyme A + LysoPA(22:5(4Z,7Z,10Z,13Z,16Z)/0:0); enzyme: Glycerol-3-phosphate acyltransferase (Gpam)

Proteins:
Glycerol-3-phosphate dehydrogenase [NAD(+)], cytoplasmic (Gpd1, P13707); Glycerol-3-phosphate dehydrogenase [NAD(+)], cytoplasmic (Gpd1, Q5DTS5); 1-Acyl-sn-glycerol-3-phosphate acyltransferase epsilon (Agpat5, Q9D1E8); 1-acyl-sn-glycerol-3-phosphate acyltransferase epsilon (Agpat5, Q8CGN6); Phosphatidate cytidylyltransferase 2 (Cds2, Q99L43); Phosphatidate cytidylyltransferase 2 (Cds2, Q6NSU1); CDP-diacylglycerol--glycerol-3-phosphate 3-phosphatidyltransferase, mitochondrial (Pgs1, Q8BHF7); CDP-diacylglycerol--glycerol-3-phosphate 3-phosphatidyltransferase, mitochondrial (Pgs1, Q8R4R7); Phosphatidylglycerophosphatase and protein-tyrosine phosphatase 1 (Ptpmt1, Q66GT5); Phosphatidylglycerophosphatase and protein-tyrosine phosphatase 1 (Ptpmt1, Q9D622); Glycerol-3-phosphate acyltransferase; Cardiolipin synthase

Genes in the diagram:
Gpam, Crls1

Metabolites:
CDP-DG(16:0/16:1(9Z)); Coenzyme A; Cytidine monophosphate; Cytidine triphosphate; Dihydroxyacetone phosphate; Glycerol 3-phosphate; Hydrogen Ion; LysoPA(22:5(4Z,7Z,10Z,13Z,16Z)/0:0); NAD; NADH; Osbondoyl-CoA; PA(22:5(4Z,7Z,10Z,13Z,16Z)/18:4(6Z,9Z,12Z,15Z)); PG(16:0/16:0); Phosphate; Pyrophosphate; Stearidonoyl-CoA; Water

Description:
Cardiolipin (CL) is an important component of the inner mitochondrial membrane where it constitutes about 20% of the total lipid composition. It is essential for the optimal function of numerous enzymes that are involved in mitochondrial energy metabolism (Wikipedia). Cardiolipin biosynthesis occurs mainly in the mitochondria, but there also exists an alternative synthesis route for CDP-diacylglycerol that takes place in the endoplasmic reticulum. This second route may supplement this pathway. All membrane-localized enzymes are coloured dark green in the image. First, dihydroxyacetone phosphate (or glycerone phosphate) from glycolysis is used by the cytosolic enzyme glycerol-3-phosphate dehydrogenase [NAD(+)] to synthesize sn-glycerol 3-phosphate. Second, the mitochondrial outer membrane enzyme glycerol-3-phosphate acyltransferase esterifies an acyl-group to the sn-1 position of sn-glycerol 3-phosphate to form 1-acyl-sn-glycerol 3-phosphate (lysophosphatidic acid or LPA). Third, the enzyme 1-acyl-sn-glycerol-3-phosphate acyltransferase converts LPA into phosphatidic acid (PA or 1,2-diacyl-sn-glycerol 3-phosphate) by esterifying an acyl-group to the sn-2 position of the glycerol backbone. PA is then transferred to the inner mitochondrial membrane to continue cardiolipin synthesis. Fourth, magnesium-dependent phosphatidate cytidylyltransferase catalyzes the conversion of PA into CDP-diacylglycerol. Fifth, CDP-diacylglycerol--glycerol-3-phosphate 3-phosphatidyltransferase synthesizes phosphatidylglycerophosphate (PGP). Sixth, phosphatidylglycerophosphatase and protein-tyrosine phosphatase dephosphorylates PGP to form phosphatidylglycerol (PG). Last, cardiolipin synthase catalyzes the synthesis of cardiolipin by transferring a phosphatidyl group from a second CDP-diacylglycerol to PG. It requires a divalent metal cation cofactor.

References:
PMID 3027100, PMID 3755721, PMID 3015943, PMID 1721057, PMID 16682971, PMID 16141072